Tyrosine, Tryptophan, and Phenylalanine Metabolism in Escherichia coli str. K-12 substr. MG1655
Subsystem of modelBMS (matthiaskoenig/cyfluxviz-toolbox), a genome-scale metabolic model of Escherichia coli str. K-12 substr. MG1655. It holds 22 reactions and 24 genes.

1. 3-deoxy-D-arabino-heptulosonate 7-phosphate synthetase (DDPA), EC 2.5.1.54
   H2O + Phosphoenolpyruvate + D-Erythrose 4-phosphate -> Phosphate + 2-Dehydro-3-deoxy-D-arabino-heptonate 7-phosphate  (cytoplasm)
   Genes: (aroF) or (aroH) or (aroG)

2. 3-dehydroquinate synthase (DHQS), EC 4.2.3.4
   2-Dehydro-3-deoxy-D-arabino-heptonate 7-phosphate -> Phosphate + 3-Dehydroquinate  (cytoplasm)
   Genes: aroB

3. 3-dehydroquinate dehydratase, irreversible (DHQTi), EC 4.2.1.10
   3-Dehydroquinate -> H2O + 3-Dehydroshikimate  (cytoplasm)
   Genes: aroD

4. shikimate dehydrogenase (SHK3Dr), EC 1.1.1.25, 1.1.1.282
   H+ + NADPH + 3-Dehydroshikimate <-> NADP+ + Shikimate  (cytoplasm)
   Genes: (ydiB) or (aroE)

5. shikimate kinase (SHKK), EC 2.7.1.71
   ATP + Shikimate -> ADP + H+ + Shikimate 5-phosphate  (cytoplasm)
   Genes: (aroK) or (aroL)

6. 3-phosphoshikimate 1-carboxyvinyltransferase (PSCVT), EC 2.5.1.19
   Phosphoenolpyruvate + Shikimate 5-phosphate <-> Phosphate + 5-O-(1-Carboxyvinyl)-3-phosphoshikimate  (cytoplasm)
   Genes: aroA

7. chorismate synthase (CHORS), EC 4.2.3.5
   5-O-(1-Carboxyvinyl)-3-phosphoshikimate -> Phosphate + chorismate  (cytoplasm)
   Genes: aroC

8. anthranilate synthase (ANS), EC 4.1.3.27
   chorismate + L-Glutamine -> H+ + L-Glutamate + Anthranilate + Pyruvate  (cytoplasm)
   Genes: (trpE) and (trpD)

9. acetyl-CoA:anthranilate acetyltransferase (ACANTHAT)
   Acetyl-CoA + Anthranilate -> CoA + N-Acetylanthranilate  (cytoplasm)
   Genes: nhoA

10. anthranilate phosphoribosyltransferase (ANPRT), EC 2.4.2.18
   Anthranilate + 5-Phospho-alpha-D-ribose 1-diphosphate -> Diphosphate + N-(5-Phospho-D-ribosyl)anthranilate  (cytoplasm)
   Genes: trpD

11. phosphoribosylanthranilate isomerase (irreversible) (PRAIi), EC 5.3.1.24
   N-(5-Phospho-D-ribosyl)anthranilate -> 1-(2-Carboxyphenylamino)-1-deoxy-D-ribulose 5-phosphate  (cytoplasm)
   Genes: trpC

12. indole-3-glycerol-phosphate synthase (IGPS), EC 4.1.1.48
   H+ + 1-(2-Carboxyphenylamino)-1-deoxy-D-ribulose 5-phosphate -> H2O + CO2 + C'-(3-Indolyl)-glycerol 3-phosphate  (cytoplasm)
   Genes: trpC

13. tryptophan synthase (indoleglycerol phosphate) (TRPS1), EC 4.2.1.20
   L-Serine + C'-(3-Indolyl)-glycerol 3-phosphate -> H2O + Glyceraldehyde 3-phosphate + L-Tryptophan  (cytoplasm)
   Genes: trpA and trpB

14. Tryptophanase (L-tryptophan) (TRPAS2), EC 4.1.99.1
   H2O + L-Tryptophan <-> Ammonium + Pyruvate + Indole  (cytoplasm)
   Genes: tnaA

15. tryptophan synthase (indole) (TRPS2), EC 4.2.1.122, 4.2.1.20
   L-Serine + Indole -> H2O + L-Tryptophan  (cytoplasm)
   Genes: trpA and trpB

16. tryptophan synthase (indoleglycerol phosphate) (TRPS3), EC 4.1.2.8, 4.2.1.20
   C'-(3-Indolyl)-glycerol 3-phosphate -> Glyceraldehyde 3-phosphate + Indole  (cytoplasm)
   Genes: trpA and trpB

17. phenylalanine transaminase (PHETA1), EC 2.6.1.1, 2.6.1.5, 2.6.1.57
   2-Oxoglutarate + L-Phenylalanine <-> L-Glutamate + Phenylpyruvate  (cytoplasm)
   Genes: (ilvE) or (aspC) or (tyrB)

18. tyrosine transaminase (TYRTA), EC 2.6.1.1, 2.6.1.5, 2.6.1.57
   2-Oxoglutarate + L-Tyrosine <-> L-Glutamate + 3-(4-Hydroxyphenyl)pyruvate  (cytoplasm)
   Genes: (tyrB) or (aspC)

19. chorismate mutase (CHORM), EC 5.4.99.5
   chorismate -> Prephenate  (cytoplasm)
   Genes: (pheA) or (tyrA)

20. prephenate dehydrogenase (PPND), EC 1.3.1.12
   NAD+ + Prephenate -> NADH + CO2 + 3-(4-Hydroxyphenyl)pyruvate  (cytoplasm)
   Genes: tyrA

21. prephenate dehydratase (PPNDH), EC 4.2.1.51, 4.2.1.91
   H+ + Prephenate -> H2O + CO2 + Phenylpyruvate  (cytoplasm)
   Genes: pheA

22. phospho-L-tyrosine phosphatase (periplasmic) (TYRPpp)
   H2O + Phosphotyrosine -> Phosphate + L-Tyrosine  (periplasm)
   Genes: aphA